temp_beforeGIMME (diCenzo-Lab/011_2023_Soybean_FBA): bja00280
Organism: an organism or community that the file does not name
18 reactions and 49 genes.
The model file names no subsystems; reactions are grouped by the subsystem or pathway that their identifiers have in BiGG, VMH, KEGG or MetaCyc, so a group may be only a fragment of its pathway.

reaction | equation | compartment | EC | gene rule | PMID
Bacteroid_ACOAD8 | Bacteroid_3mb2coa + Bacteroid_fadh2 => Bacteroid_fad + Bacteroid_ivcoa | cytosol | - | Bacteroid_blr4419 or (Bacteroid_bll0958 or Bacteroid_bll2940 or Bacteroid_bll6283 or Bacteroid_bll6363 or Bacteroid_bll6377 or Bacteroid_bll6791 or Bacteroid_blr0119 or Bacteroid_blr0120 or Bacteroid_blr0138 or Bacteroid_blr0981 or Bacteroid_blr2947 or Bacteroid_blr2989 or Bacteroid_blr3304 or Bacteroid_blr3437 or Bacteroid_blr7270) | -
Bacteroid_ECOAH9 | Bacteroid_3hmbcoa => Bacteroid_2mb2coa + Bacteroid_h2o | cytosol | - | (Bacteroid_bll3036 or Bacteroid_blr3445 or Bacteroid_blr3956 or Bacteroid_blr7268) or (Bacteroid_blr1160 or Bacteroid_blr2428) | -
Bacteroid_ALDH | Bacteroid_h2o + Bacteroid_mmsa + Bacteroid_nad => 2 Bacteroid_h + Bacteroid_mm + Bacteroid_nadh | cytosol | - | Bacteroid_bll4784 or (Bacteroid_bll6322 or Bacteroid_bll7607 or Bacteroid_blr2816 or Bacteroid_blr3776 or Bacteroid_blr5873) | -
Bacteroid_MMCL | Bacteroid_atp + Bacteroid_coa + Bacteroid_h + Bacteroid_mm => Bacteroid_amp + Bacteroid_mmcoa__R + Bacteroid_ppi | cytosol | - | Bacteroid_blr0509 | -
Bacteroid_MME | Bacteroid_h + Bacteroid_mmcoa__S => Bacteroid_mmcoa__R | cytosol | - | Bacteroid_bll4901 | -
Bacteroid_ECOAH12 | Bacteroid_2mp2coa + Bacteroid_h2o => Bacteroid_3hibutcoa | cytosol | - | (Bacteroid_bll3036 or Bacteroid_blr3445 or Bacteroid_blr3956 or Bacteroid_blr7268) or (Bacteroid_blr1160 or Bacteroid_blr2428) | -
Bacteroid_HIBH | Bacteroid_3hibutcoa + Bacteroid_h2o => Bacteroid_3hib + Bacteroid_coa + 2 Bacteroid_h | cytosol | - | - | -
Bacteroid_HIBD | Bacteroid_3hib + Bacteroid_nad => Bacteroid_h + Bacteroid_mmsa + Bacteroid_nadh | cytosol | - | (Bacteroid_blr1160 or Bacteroid_blr2428) or (Bacteroid_bll3740 or Bacteroid_bll6323 or Bacteroid_blr3957) | -
Bacteroid_ACACT10rr | Bacteroid_2maacoa + Bacteroid_coa => Bacteroid_accoa + Bacteroid_ppcoa | cytosol | - | - | -
Bacteroid_MOBTH | Bacteroid_3mob + Bacteroid_coa + Bacteroid_nad => Bacteroid_co2 + Bacteroid_ibcoa + Bacteroid_nadh | cytosol | - | (Bacteroid_blr6331 and Bacteroid_blr6332) and Bacteroid_blr6333 and (Bacteroid_bll0449 or Bacteroid_bll4778 or Bacteroid_blr3722 or Bacteroid_blr6334) | -
Bacteroid_IBCOAOR | Bacteroid_acceptor + Bacteroid_ibcoa => Bacteroid_2mp2coa + Bacteroid_donorh2 | cytosol | - | (Bacteroid_bll0958 or Bacteroid_bll2940 or Bacteroid_bll3855 or Bacteroid_bll5455 or Bacteroid_bll6283 or Bacteroid_bll6363 or Bacteroid_bll6377 or Bacteroid_bll6791 or Bacteroid_blr0119 or Bacteroid_blr0120 or Bacteroid_blr0138 or Bacteroid_blr0981 or Bacteroid_blr2947 or Bacteroid_blr2989 or Bacteroid_blr3304 or Bacteroid_blr3437 or Bacteroid_blr7270) or Bacteroid_blr3955 | -
Bacteroid_MOPDH | Bacteroid_4mop + Bacteroid_coa + Bacteroid_nad => Bacteroid_co2 + Bacteroid_ivcoa + Bacteroid_nadh | cytosol | - | (Bacteroid_blr6331 and Bacteroid_blr6332) and Bacteroid_blr6333 and (Bacteroid_bll0449 or Bacteroid_bll4778 or Bacteroid_blr3722 or Bacteroid_blr6334) | -
Bacteroid_OIVD3 | Bacteroid_3mop + Bacteroid_coa + Bacteroid_nad => Bacteroid_2mbcoa + Bacteroid_co2 + Bacteroid_nadh | cytosol | - | (Bacteroid_blr6331 and Bacteroid_blr6332) and Bacteroid_blr6333 and (Bacteroid_bll0449 or Bacteroid_bll4778 or Bacteroid_blr3722 or Bacteroid_blr6334) | -
Bacteroid_ACOAD10 | Bacteroid_2mbcoa + Bacteroid_acceptor => Bacteroid_2mb2coa + Bacteroid_donorh2 | cytosol | - | (Bacteroid_bll0958 or Bacteroid_bll2940 or Bacteroid_bll3855 or Bacteroid_bll5455 or Bacteroid_bll6283 or Bacteroid_bll6363 or Bacteroid_bll6377 or Bacteroid_bll6791 or Bacteroid_blr0119 or Bacteroid_blr0120 or Bacteroid_blr0138 or Bacteroid_blr0981 or Bacteroid_blr2947 or Bacteroid_blr2989 or Bacteroid_blr3304 or Bacteroid_blr3437 or Bacteroid_blr7270) or Bacteroid_blr3955 | -
Bacteroid_HACD8 | Bacteroid_3hmbcoa + Bacteroid_nad => Bacteroid_2maacoa + 2 Bacteroid_h + Bacteroid_nadh | cytosol | - | Bacteroid_blr1160 or Bacteroid_blr2428 | -
Bacteroid_ILETA | Bacteroid_akg + Bacteroid_ile__L => Bacteroid_3mop + Bacteroid_glu__L | cytosol | - | Bacteroid_bll0229 or Bacteroid_bll6278 or Bacteroid_bll7459 | -
Bacteroid_MCCc | Bacteroid_3mb2coa + Bacteroid_atp + Bacteroid_hco3 => Bacteroid_3mgcoa + Bacteroid_adp + Bacteroid_h + Bacteroid_pi | cytosol | - | Bacteroid_blr4420 and Bacteroid_blr4421 | -
Bacteroid_MGCOAH | Bacteroid_hmgcoa => Bacteroid_3mgcoa + Bacteroid_h2o | cytosol | - | Bacteroid_bll0116 | -

Genes: Bacteroid_bll0958, Bacteroid_bll2940, Bacteroid_bll3855, Bacteroid_bll5455, Bacteroid_bll6283, Bacteroid_bll6363, Bacteroid_bll6377, Bacteroid_bll6791, Bacteroid_blr0119, Bacteroid_blr0120, Bacteroid_blr0138, Bacteroid_blr0981, Bacteroid_blr2947, Bacteroid_blr2989, Bacteroid_blr3304, Bacteroid_blr3437, Bacteroid_blr7270, Bacteroid_blr3955, Bacteroid_blr4419, Bacteroid_bll4784, Bacteroid_bll6322, Bacteroid_bll7607, Bacteroid_blr2816, Bacteroid_blr3776, Bacteroid_blr5873, Bacteroid_bll3036, Bacteroid_blr3445, Bacteroid_blr3956, Bacteroid_blr7268, Bacteroid_blr1160, Bacteroid_blr2428, Bacteroid_bll3740, Bacteroid_bll6323, Bacteroid_blr3957, Bacteroid_bll0229, Bacteroid_bll6278, Bacteroid_bll7459, Bacteroid_blr4420, Bacteroid_blr4421, Bacteroid_bll0116, Bacteroid_blr0509, Bacteroid_bll4901, Bacteroid_blr6331, Bacteroid_blr6332, Bacteroid_blr6333, Bacteroid_bll0449, Bacteroid_bll4778, Bacteroid_blr3722, Bacteroid_blr6334